Starch and sucrose metabolism in Lactiplantibacillus plantarum
Subsystem of Lactobacillus plantarum strain P22 (Tjmoutinho/Lactobacillus), a genome-scale metabolic model of Lactiplantibacillus plantarum. It holds 10 reactions and 16 genes.
The model file names no subsystems; reactions are grouped by the subsystem or pathway that their identifiers have in BiGG, VMH, KEGG or MetaCyc, so a group may be only a fragment of its pathway.

reaction | equation | compartment | EC | gene rule | PMID
ATP:alpha-D-glucose-1-phosphate adenylyltransferase | ATP + Glucose-1-phosphate <-> PPi + ADPglucose | cytosol | 2.7.7.27 | 1590_._325_._peg_._2036 and 1590_._325_._peg_._2037 | -
alpha,alpha-Trehalose:orthophosphate beta-D-glucosyltransferase | Phosphate + TRHL <-> D-Glucose + beta-D-Glucose 1-phosphate | cytosol | 2.4.1.64 | 1590_._325_._peg_._1556 or 1590_._325_._peg_._2650 | -
Maltose:phosphate 1-beta-D-glucosyltransferase | Phosphate + Maltose <-> D-Glucose + beta-D-Glucose 1-phosphate | cytosol | 2.4.1.8 | 1590_._325_._peg_._1556 or 1590_._325_._peg_._2650 | -
alpha,alpha-Trehalose-6-phosphate phosphoglucohydrolase | H2O + Trehalose 6-phosphate <-> D-Glucose + D-glucose-6-phosphate | cytosol | 3.2.1.122, 3.2.1.93 | 1590_._325_._peg_._2144 or 1590_._325_._peg_._2445 or 1590_._325_._peg_._2943 | -
Maltodextrin glucosidase (maltotriose) | H2O + Amylotriose <-> D-Glucose + Maltose | cytosol | 2.4.1.8, 3.2.1.20 | 1590_._325_._peg_._1546 or 1590_._325_._peg_._1549 or 1590_._325_._peg_._1563 | -
maltose glucohydrolase | H2O + Maltose -> 2 D-Glucose | cytosol | 3.2.1.20 | (1590_._325_._peg_._1546 or 1590_._325_._peg_._1549 or 1590_._325_._peg_._1563) or 1590_._325_._peg_._686 or 1590_._325_._peg_._1965 | -
beta-D-Glucose 1-phosphate 1,6-phosphomutase | beta-D-Glucose 1-phosphate <-> beta-D-Glucose 6-phosphate | cytosol | 5.4.2.6 | (1590_._325_._peg_._1657 or 1590_._325_._peg_._2043) or (1590_._325_._peg_._1657 or 1590_._325_._peg_._2043) | -
cellobiose glucohydrolase | H2O + CELB -> 2 beta-D-Glucose | cytosol | 3.2.1.21 | 1590_._325_._peg_._1963 | -
3-phospho-D-glyceroyl-phosphate:alpha-D-glucose-1-phosphate 6-phosphotransferase | H+ + Glucose-1-phosphate + 1,3-Bisphospho-D-glycerate <-> 3-Phosphoglycerate + alpha-D-glucose-1,6-biphosphate | cytosol | 2.7.1.106 | 1590_._325_._peg_._778 | -
cellobiose glucohydrolase | H2O + CELB -> 2 D-Glucose | cytosol | 3.2.1.21, 3.2.1.74 | 1590_._325_._peg_._1963 | -

Genes: 1590_._325_._peg_._1546, 1590_._325_._peg_._1549, 1590_._325_._peg_._1563, 1590_._325_._peg_._686, 1590_._325_._peg_._1965, 1590_._325_._peg_._2036, 1590_._325_._peg_._2037, 1590_._325_._peg_._1556, 1590_._325_._peg_._2650, 1590_._325_._peg_._1963, 1590_._325_._peg_._778, 1590_._325_._peg_._1657, 1590_._325_._peg_._2043, 1590_._325_._peg_._2144, 1590_._325_._peg_._2445, 1590_._325_._peg_._2943